One subsystem of 940296.3 (emmamglass/PATHGENN), a genome-scale metabolic model of Neisseria gonorrhoeae TCDC-NG08107: 11 reactions and 18 genes.
The model file names no subsystems; reactions are grouped by the subsystem or pathway that their identifiers have in BiGG, VMH, KEGG or MetaCyc, so a group may be only a fragment of its pathway.
The model names genes by KEGG entries, such as lhk:LHK_02418. These are probably homologs, not this organism's own genes.

1. Complex_II, EC 1.3.5.1
   Q + Succinate <=> Fumarate + QH2  (cytosol)
   Genes: lhk:LHK_02418 or ngk:NGK_0879 or ngo:NGO0923 or ngo:NGO0921 or ngo:NGO0922

2. Fumarate Hydratase, EC 4.2.1.2
   L-Malate <=> H2O + Fumarate  (cytosol)
   Genes: ngo:NGO1029 or ngk:NGK_2008 or nsi:A6J88_13680

3. Succinate Thiokinase, EC 6.2.1.5
   ATP + CoA + Succinate <=> ADP + Phosphate + Succinyl-CoA  (cytosol)
   Genes: ngk:NGK_0888 or ngk:NGK_0887

4. 2-oxoacid dehydrogenase family protein, EC 2.3.1.61
   Dihydrolipoamide-E + Succinyl-CoA <=> S-Succinyldihydrolipoamide-E + CoA  (cytosol)
   Genes: ngo:NGO0916

5. 2-oxoglutarate dehydrogenase E1 component, putative / oxoglutarate decarboxylase, putative / alpha-ketoglutaric dehydrogenase, putative, EC 1.2.4.2
   Enzyme N6-(lipoyl)lysine + 3-Carboxy-1-hydroxypropyl-ThPP <=> TPP + S-Succinyldihydrolipoamide-E  (cytosol)
   Genes: ngk:NGK_0882

6. 2-Oxoglutarate Dehydrogenase E1 Component, Putative / Oxoglutarate Decarboxylase, Putative / Alpha-Ketoglutaric Dehydrogenase, Putative, EC 1.2.4.2
   2-Oxoglutarate + TPP + H+ => 3-Carboxy-1-hydroxypropyl-ThPP + CO2  (cytosol)
   Genes: ngk:NGK_0882

7. Citrate Synthase, EC 2.3.3.1, 2.3.3.16, 2.3.3.3
   H2O + Acetyl-CoA + Oxaloacetate => CoA + H+ + Citrate  (cytosol)
   Genes: vtu:IX91_24070 or ngo:NGO0918

8. Aconitate Hydratase, EC 4.2.1.3, 4.2.1.4
   Citrate <=> H2O + cis-Aconitate  (cytosol)
   Genes: mhas:MHAS_02118 or afa:UZ73_16120 or ngo:NGO1231

9. Aconitate Hydratase, Cytoplasmic, Putative / Citrate Hydro-Lyase/Aconitase, Putative, EC 4.2.1.3
   cis-Aconitate + H2O <=> Isocitrate  (cytosol)
   Genes: mhas:MHAS_02118 or afa:UZ73_16120 or ngo:NGO1231

10. Isocitrate:Nadp+ Oxidoreductase, EC 1.1.1.42
   NADP + Isocitrate <=> NADPH + H+ + Oxalosuccinate  (cytosol)
   Genes: ngk:NGK_0685

11. IDH (ambiguous), EC 1.1.1.42, 4.1.1.-
   Oxalosuccinate + H+ => CO2 + 2-Oxoglutarate  (cytosol)
   Genes: ngk:NGK_0685

Genes: mhas:MHAS_02118, afa:UZ73_16120, ngo:NGO1231, ngo:NGO0916, lhk:LHK_02418, ngk:NGK_0879, ngo:NGO0923, ngo:NGO0921, ngo:NGO0922, ngk:NGK_0888, ngk:NGK_0887, ngo:NGO1029, ngk:NGK_2008, nsi:A6J88_13680, vtu:IX91_24070, ngo:NGO0918, ngk:NGK_0882, ngk:NGK_0685

Subsystem: Citrate cycle (TCA cycle)